Anthocyanin biosynthesis in Limosilactobacillus fermentum
Subsystem of Lactobacillus fermentum strain LfQi6 (Tjmoutinho/Lactobacillus), a genome-scale metabolic model of Limosilactobacillus fermentum. It holds 6 reactions and 2 genes.
The model file names no subsystems; reactions are grouped by the subsystem or pathway that their identifiers have in BiGG, VMH, KEGG or MetaCyc, so a group may be only a fragment of its pathway.

- 4-Coumaroyl-CoA + Pelargonin <=> CoA + Pelargonidin 3-O-beta-D-glucoside 5-O-(6-coumaroyl-beta-D-glucoside) in the cytosol. hydroxycinnamoyl-CoA:anthocyanidin 3,5-diglucoside 5-O-glucoside-6'''-O-hydroxycinnamoyltransferase (EC 2.3.1.153), encoded by 1613__SBML_DOT SBML_DOT__peg_._1609.
- Caffeoyl-CoA + Cyanin <=> CoA + Cyanidin 3-glucoside 5-caffeoylglucoside in the cytosol. hydroxycinnamoyl-CoA:anthocyanidin 3,5-diglucoside 5-O-glucoside-6'''-O-hydroxycinnamoyltransferase (EC 2.3.1.153), encoded by 1613__SBML_DOT SBML_DOT__peg_._1609.
- Caffeoyl-CoA + Delphin <=> CoA + Delphinidin 3-glucoside 5-caffoyl-glucoside in the cytosol. hydroxycinnamoyl-CoA:anthocyanidin 3,5-diglucoside 5-O-glucoside-6'''-O-hydroxycinnamoyltransferase (EC 2.3.1.153), encoded by 1613__SBML_DOT SBML_DOT__peg_._1609.
- 4-Coumaroyl-CoA + Delphin <=> CoA + Delphinidin 3-O-beta-D-glucoside 5-O-(6-coumaroyl-beta-D-glucoside) in the cytosol. hydroxycinnamoyl-CoA:anthocyanidin 3,5-diglucoside 5-O-glucoside-6'''-O-hydroxycinnamoyltransferase (EC 2.3.1.153), encoded by 1613__SBML_DOT SBML_DOT__peg_._1609.
- Caffeoyl-CoA + Pelargonin <=> CoA + Pelargonidin 3-glucoside 5-caffeoylglucoside in the cytosol. hydroxycinnamoyl-CoA:anthocyanidin 3,5-diglucoside 5-O-glucoside-6'''-O-hydroxycinnamoyltransferase (EC 2.3.1.153), encoded by 1613__SBML_DOT SBML_DOT__peg_._1609.
- 4-Coumaroyl-CoA + Cyanin <=> CoA + Cyanidin 3-O-beta-D-glucoside 5-O-(6-coumaroyl-beta-D-glucoside) in the cytosol. hydroxycinnamoyl-CoA:anthocyanidin 3,5-diglucoside 5-O-glucoside-6'''-O-hydroxycinnamoyltransferase (EC 2.3.1.153), encoded by 1613__SBML_DOT SBML_DOT__peg_._1609.

Genes: 1613__SBML_DOT, SBML_DOT__peg_._1609